One subsystem of Escherichia_16 (cgj-tang/MAMBO_MCMC_run), a genome-scale metabolic model of Escherichia coli 83972: 11 reactions and 19 genes.
The model file names no subsystems; reactions are grouped by the subsystem or pathway that their identifiers have in BiGG, VMH, KEGG or MetaCyc, so a group may be only a fragment of its pathway.

- NAD + L-Malate <=> NADH + Oxaloacetate + H+ in the cytosol_0. (S)-malate:NAD+ oxidoreductase (EC 1.1.1.299, 1.1.1.37), encoded by ((fig|525281.3.peg.3753) or (fig|525281.3.peg.3533)) or ((fig|525281.3.peg.3533) or (fig|525281.3.peg.3753)).
- H2O + Acetyl-CoA + Oxaloacetate => CoA + H+ + Citrate in the cytosol_0. acetyl CoA oxaloacetate C acetyltransferase thioester hydrolysing (EC 2.3.3.1, 2.3.3.16, 2.3.3.3), encoded by (fig|525281.3.peg.2231) or (fig|525281.3.peg.1193).
- Citrate <=> H2O + cis-Aconitate in the cytosol_0. citrate hydro lyase cis aconitate forming (EC 4.2.1.3, 4.2.1.4), encoded by (fig|525281.3.peg.1146) or ((fig|525281.3.peg.146) and ((fig|525281.3.peg.1146) or (fig|525281.3.peg.146))).
- Isocitrate <=> H2O + cis-Aconitate in the cytosol_0. isocitrate hydro lyase cis aconitate forming (EC 4.2.1.3), encoded by (fig|525281.3.peg.1146) or (((fig|525281.3.peg.1146) or (fig|525281.3.peg.146)) and (fig|525281.3.peg.146)).
- ATP + CoA + Succinate <=> ADP + Phosphate + Succinyl-CoA in the cytosol_0. Succinate:CoA ligase (ADP-forming) (EC 6.2.1.5), encoded by ((fig|525281.3.peg.1832) or (fig|525281.3.peg.2222)) and ((fig|525281.3.peg.2223) or (fig|525281.3.peg.1833)).
- Succinyl-CoA + Dihydrolipoamide <=> CoA + S-Succinyldihydrolipoamide in the cytosol_0. succinyl-CoA:enzyme N6-(dihydrolipoyl)lysine S-succinyltransferase (EC 2.3.1.61), encoded by (fig|525281.3.peg.2224) or (fig|525281.3.peg.1835).
- Lipoamide + 3-Carboxy-1-hydroxypropyl-ThPP <=> TPP + S-Succinyldihydrolipoamide in the cytosol_0. 3-Carboxy-1-hydroxypropyl-ThPP:lipoamde (EC 1.2.4.2), encoded by (fig|525281.3.peg.1836) or (fig|525281.3.peg.2225).
- 2-Oxoglutarate + TPP + H+ => CO2 + 3-Carboxy-1-hydroxypropyl-ThPP in the cytosol_0. 2-Oxoglutarate:Thiamin diphosphate 2-oxidoreductase(decarboxylating (EC 1.2.4.2), encoded by (fig|525281.3.peg.1836) or (fig|525281.3.peg.2225).
- L-Malate <=> H2O + Fumarate in the cytosol_0. S malate hydro lyase fumarate forming (EC 4.2.1.2), encoded by (fig|525281.3.peg.895) or (fig|525281.3.peg.1747) or (fig|525281.3.peg.896).
- NADP + Isocitrate <=> NADPH + H+ + Oxalosuccinate in the cytosol_0. Isocitrate:NADP+ oxidoreductase (decarboxylating) (EC 1.1.1.42), encoded by (fig|525281.3.peg.339) or (fig|525281.3.peg.274).
- H+ + Oxalosuccinate => CO2 + 2-Oxoglutarate in the cytosol_0. oxalosuccinate carboxy lyase 2 oxoglutarate forming (EC 1.1.1.42, 4.1.1.-), encoded by (fig|525281.3.peg.339) or (fig|525281.3.peg.274).

Subsystem: Citrate cycle (TCA cycle)